SRR22360817_bin.7 (ParkinsonLab/Chicken_microbiome): Calvin-Benson-Bassham cycle
Organism: an organism or community that the file does not name
6 reactions and 2 genes.

1. D-fructose-1,6-bisphosphate D-glyceraldehyde-3-phosphate-lyase (glycerone-phosphate-forming), EC 4.1.2.13, 4.1.2.7
   D-fructose-1,6-bisphosphate ⇌ Glyceraldehyde3-phosphate + Glycerone-phosphate  (cytosol)
   Genes: k141_137089_4_801

2. Sedoheptulose 1,7-bisphosphate D-glyceraldehyde-3-phosphate-lyase, EC 4.1.2.13, 4.1.2.7
   Sedoheptulose 1,7-bisphosphate ⇌ Glycerone-phosphate + D-Erythrose4-phosphate  (cytosol)
   Genes: k141_137089_4_801

3. D-Fructose 1-phosphate D-glyceraldehyde-3-phosphate-lyase, EC 4.1.2.13, 4.1.2.7
   D-fructose-1-phosphate ⇌ D-Glyceraldehyde + Glycerone-phosphate  (cytosol)
   Genes: k141_137089_4_801

4. beta-D-fructose-1,6-bisphosphate D-glyceraldehyde-3-phosphate-lyase (glycerone-phosphate-forming), EC 4.1.2.13, 4.1.2.7
   1,6-di-O-phosphonato-beta-D-fructofuranose ⇌ Glyceraldehyde3-phosphate + Glycerone-phosphate  (cytosol)
   Genes: k141_137089_4_801

5. D-Ribulose-5-phosphate 3-epimerase, EC 5.1.3.1
   D-Ribulose5-phosphate ⇌ D-Xylulose5-phosphate  (cytosol)
   Genes: k141_111301_542_1141

6. Ribulose Phosphate 3 Epimerase, EC 5.1.3.1
   L-ribulose-5-phosphate ⇌ L-Xylulose 5-phosphate  (cytosol)
   Genes: k141_111301_542_1141